Vitamin B6 metabolism in Treponema pallidum subsp. pertenue
Subsystem of 168.12 (emmamglass/PATHGENN), a genome-scale metabolic model of Treponema pallidum subsp. pertenue. It holds 3 reactions and 1 gene.
The model file names no subsystems; reactions are grouped by the subsystem or pathway that their identifiers have in BiGG, VMH, KEGG or MetaCyc, so a group may be only a fragment of its pathway.
The model names genes by KEGG entries, such as tpa:TP_0115. These are probably homologs, not this organism's own genes.

1. Rxnbwi-11.D (rxn38691_c), EC 2.7.1.35
   Pyridoxal + ATP <=> Pyridoxal phosphate + ADP + H+  (cytosol)
   Genes: tpa:TP_0115

2. 2.7.1.35 (Plastidal) (rxn38692_c), EC 2.7.1.-
   Pyridoxol + ATP <=> Pyridoxine phosphate + ADP + H+  (cytosol)
   Genes: tpa:TP_0115

3. 2.7.1.35 (Plastidal) (rxn38694_c)
   PM + ATP <=> Pyridoxamine phosphate + ADP + H+  (cytosol)
   Genes: tpa:TP_0115